De Novo Triacylglycerol Biosynthesis TG(21:0/19:0/i-15:0) (SMP0035441, PW036343)

Organism: Homo sapiens
Category: Metabolic

Description
A triglyceride (TG, triacylglycerol, TAG, or triacylglyceride) is an ester derived from glycerol and three fatty acids. Triglycerides are the main constituents of body fat in humans and other animals, as well as vegetable fat. They are also present in the blood to enable the bidirectional transference of adipose fat and blood glucose from the liver, and are a major component of human skin oils. (Wikipedia) De novo biosynthesis of triglycerides is also known as the phosphatidic acid pathway, and it is mainly associated with the liver and adipose tissue. All membrane-localized enzymes are coloured dark green in the image. First, dihydroxyacetone phosphate (or glycerone phosphate) from glycolysis is used by the cytosolic enzyme glycerol-3-phosphate dehydrogenase [NAD(+)] to synthesize sn-glycerol 3-phosphate. Second, the mitochondrial outer membrane enzyme glycerol-3-phosphate acyltransferase esterifies an acyl-group to the sn-1 position of sn-glycerol 3-phosphate to form 1-acyl-sn-glycerol 3-phosphate (lysophosphatidic acid or LPA). The next three steps are localized to the endoplasmic reticulum membrane. The enzyme 1-acyl-sn-glycerol-3-phosphate acyltransferase converts LPA into phosphatidic acid (1,2-diacyl-sn-glycerol 3-phosphate) by esterifying an acyl-group to the sn-2 position of the glycerol backbone. Next, magnesium-dependent phosphatidate phosphatase catalyzes the conversion of phosphatidic acid into diacylglycerol. Last, the enzyme diacylglycerol O-acyltransferase synthesizes triacylglycerol from diacylglycerol and a fatty acyl-CoA.

Proteins
Glycerol-3-phosphate acyltransferase 1, mitochondrial (GPAM, Q9HCL2); Glycerol-3-phosphate dehydrogenase [NAD(+)], cytoplasmic (GPD1, P21695); 1-acyl-sn-glycerol-3-phosphate acyltransferase alpha (AGPAT1, Q99943); Diacylglycerol O-acyltransferase 1 (DGAT1, O75907); Phosphatidate phosphatase LPIN1 (LPIN1, Q14693)

Metabolites
Coenzyme A; DG(21:0/19:0/0:0); Dihydroxyacetone phosphate; Glycerol 3-phosphate; Heneicosanoyl-CoA; Hydrogen Ion; Isopentadecanoyl-CoA; LPA(21:0/0:0); NAD; NADH; Nonadecanoyl-CoA; PA(21:0/19:0); Phosphate; TG(21:0/19:0/i-15:0); Water

Reactions and transport
1. NADH + Dihydroxyacetone phosphate + Hydrogen Ion => NAD + Glycerol 3-phosphate; catalysed by Glycerol-3-phosphate dehydrogenase [NAD(+)], cytoplasmic (GPD1)
2. Heneicosanoyl-CoA + Glycerol 3-phosphate => Coenzyme A + LPA(21:0/0:0); catalysed by Glycerol-3-phosphate acyltransferase 1, mitochondrial (GPAM)
3. Nonadecanoyl-CoA + LPA(21:0/0:0) => Coenzyme A + PA(21:0/19:0); catalysed by 1-acyl-sn-glycerol-3-phosphate acyltransferase alpha (AGPAT1)
4. Water + PA(21:0/19:0) => DG(21:0/19:0/0:0) + Phosphate; catalysed by Phosphatidate phosphatase LPIN1 (LPIN1)
5. Isopentadecanoyl-CoA + DG(21:0/19:0/0:0) => Coenzyme A + TG(21:0/19:0/i-15:0); catalysed by Diacylglycerol O-acyltransferase 1 (DGAT1)

Linked pathways
Glycolysis via Dihydroxyacetone phosphate

References
PMID 18238778, PMID 21873652, PMID 16214399, PMID 8944226, PMID 24549054, PMID 7772607, PMID 14702039, PMID 17974005